One subsystem of 260223_iJN1463_updated_6 (AzizBenA/iJN1463_plastic_producer), a genome-scale metabolic model of Pseudomonas putida KT2440: 8 reactions and 6 genes.
The model file names no subsystems; reactions are grouped by the subsystem or pathway that their identifiers have in BiGG, VMH, KEGG or MetaCyc, so a group may be only a fragment of its pathway.

- 4 ADPglucose → 4 ADP + Glycogen 4 units linear glucan + 4 H+ in the cytosol. Glycogen synthase  ADPGlc   4 units, encoded by glgA.
- Glycogen 4 units linear glucan → Branching glycogen 4 units in the cytosol. 1 4 alpha glucan branching enzyme  glyg4n   bglyg4n, encoded by glgB.
- Branching glycogen 4 units + 4 Phosphate → 4 D-Glucose 1-phosphate in the cytosol. Glycogen phosphorylase  4 units, encoded by glgP.
- Branching glycogen 4 units → Glycogen 4 units linear glucan in the cytosol. Glycogen debranching enzyme  bglyg4n   glyg4n, encoded by glgX.
- Glycogen 4 units linear glucan + 4 Phosphate → 4 D-Glucose 1-phosphate in the cytosol. Glycogen phosphorylase  4 units, encoded by glgP.
- Branching glycogen 4 units + H2O → Maltotetraose in the cytosol. Isoamylase, encoded by glgX.
- ATP + Maltose → ADP + H+ + Alpha-maltose 1-phosphate in the cytosol. RXN-12960, encoded by treSB.
- 2 Alpha-maltose 1-phosphate → Glycogen 4 units linear glucan + 2 Phosphate in the cytosol. Maltosyltransferase  4 units specific, encoded by glgE.

Subsystem: Starch and sucrose metabolism